One subsystem of blankName (saracardoso/Metabolic_Models), a genome-scale metabolic model of Homo sapiens: 62 reactions and 71 genes.

1. MAR02029, EC 1.14.14.1
   2 H+ + O2 + testosterone → 19-hydroxytestosterone + H2O  (cytosol)
   Genes: CYP3A43 or CYP2D6 or CYP3A5 or CYP2C18 or CYP2E1 or CYP2J2 or CYP19A1 or CYP1B1 or CYP2C9 or CYP2C8 or CYP1A1 or CYP1A2 or CYP4B1 or CYP2U1 or CYP3A4 or CYP3A7 or CYP2C19 or CYP2S1 or CYP4F11 or CYP4Z1 or CYP4F12 or CYP4X1 or CYP4F8 or CYP2B6 or CYP2F1 or CYP2A13 or CYP2A7 or CYP2A6 or CYP3A7-CYP3A51P Closed in the default model.

2. MAR02030, EC 1.14.14.1
   19-hydroxytestosterone + 2 H+ + O2 → 19-oxo-testosterone + 2 H2O  (cytosol)
   Genes: CYP3A43 or CYP2D6 or CYP3A5 or CYP2C18 or CYP2E1 or CYP2J2 or CYP19A1 or CYP1B1 or CYP2C9 or CYP2C8 or CYP1A1 or CYP1A2 or CYP4B1 or CYP2U1 or CYP3A4 or CYP3A7 or CYP2C19 or CYP2S1 or CYP4F11 or CYP4Z1 or CYP4F12 or CYP4X1 or CYP4F8 or CYP2B6 or CYP2F1 or CYP2A13 or CYP2A7 or CYP2A6 or CYP3A7-CYP3A51P Closed in the default model.

3. MAR02031, EC 1.14.14.1
   19-oxo-testosterone + NADPH + O2 → estradiol-17beta + formate + H2O + NADP+  (cytosol)
   Genes: CYP3A43 or CYP2D6 or CYP3A5 or CYP2C18 or CYP2E1 or CYP2J2 or CYP19A1 or CYP1B1 or CYP2C9 or CYP2C8 or CYP1A1 or CYP1A2 or CYP4B1 or CYP2U1 or CYP3A4 or CYP3A7 or CYP2C19 or CYP2S1 or CYP4F11 or CYP4Z1 or CYP4F12 or CYP4X1 or CYP4F8 or CYP2B6 or CYP2F1 or CYP2A13 or CYP2A7 or CYP2A6 or CYP3A7-CYP3A51P Closed in the default model.

4. MAR02042, EC 1.14.14.1
   estradiol-17beta + H+ + NADPH + O2 → 2-hydroxyestradiol-17beta + H2O + NADP+  (cytosol)
   Genes: CYP3A43 or CYP2D6 or CYP3A5 or CYP2C18 or CYP2E1 or CYP2J2 or CYP19A1 or CYP1B1 or CYP2C9 or CYP2C8 or CYP1A1 or CYP1A2 or CYP4B1 or CYP2U1 or CYP3A4 or CYP3A7 or CYP2C19 or CYP2S1 or CYP4F11 or CYP4Z1 or CYP4F12 or CYP4X1 or CYP4F8 or CYP2B6 or CYP2F1 or CYP2A13 or CYP2A7 or CYP2A6
   Evidence: PMID 9380738

5. MAR02044, EC 2.1.1.6
   2-hydroxy-3-methoxy-17beta-estradiol + H+ + SAH ⇌ 2-hydroxyestradiol-17beta + SAM  (cytosol)
   Genes: COMT or LRRC51 or TOMT
   Evidence: PMID 9380738, 11559542, 9380738, 11559542, 11559542, 9380738, 9380738, 11559542

6. MAR02045, EC 2.1.1.6
   2-hydroxyestradiol-17beta + SAM ⇌ 2-methoxyestradiol-17beta + H+ + SAH  (cytosol)
   Genes: COMT or LRRC51 or TOMT
   Evidence: PMID 11559542

7. MAR02099, EC 1.11.1.7, 1.11.1.8, 1.11.2.2
   17beta-estradiol-2,3-semiquinone + 2 H2O ⇌ 2-hydroxyestradiol-17beta + H+ + H2O2  (cytosol)
   Genes: MPO or TPO or PRDX6 or EPX or LPO

8. MAR02046, EC 1.14.13.67
   estradiol-17beta + H+ + NADPH + O2 → 4-hydroxy-17beta-estradiol + H2O + NADP+  (cytosol)
   Genes: CYP3A4
   Evidence: PMID 1449532, 9380738, 9380738, 1449532, 1449532, 9380738, 9380738, 1449532 Closed in the default model.

9. MAR02048, EC 2.1.1.6
   4-hydroxy-17beta-estradiol + SAM ⇌ 4-methoxy-17beta-estradiol + H+ + SAH  (cytosol)
   Genes: COMT or LRRC51 or TOMT
   Evidence: PMID 9380738, 11559542, 11559542, 11559542, 11559542, 9380738, 9380738, 9380738

10. MAR02088, EC 1.11.1.7, 1.11.1.8, 1.11.2.2
   17beta-estradiol-3,4-semiquinone + 2 H2O ⇌ 4-hydroxy-17beta-estradiol + H2O2  (cytosol)
   Genes: MPO or TPO or PRDX6 or EPX or LPO

11. MAR02032, EC 1.14.14.1
   4-androstene-3,17-dione + 2 H+ + O2 → 19-hydroxyandrostenedione + H2O  (cytosol)
   Genes: CYP3A43 or CYP2D6 or CYP3A5 or CYP2C18 or CYP2E1 or CYP2J2 or CYP19A1 or CYP1B1 or CYP2C9 or CYP2C8 or CYP1A1 or CYP1A2 or CYP4B1 or CYP2U1 or CYP3A4 or CYP3A7 or CYP2C19 or CYP2S1 or CYP4F11 or CYP4Z1 or CYP4F12 or CYP4X1 or CYP4F8 or CYP2B6 or CYP2F1 or CYP2A13 or CYP2A7 or CYP2A6 or CYP3A7-CYP3A51P Closed in the default model.

12. MAR02033, EC 1.14.14.1
   19-hydroxyandrostenedione + 2 H+ + O2 → 19-oxoandrostenedione + 2 H2O  (cytosol)
   Genes: CYP3A43 or CYP2D6 or CYP3A5 or CYP2C18 or CYP2E1 or CYP2J2 or CYP19A1 or CYP1B1 or CYP2C9 or CYP2C8 or CYP1A1 or CYP1A2 or CYP4B1 or CYP2U1 or CYP3A4 or CYP3A7 or CYP2C19 or CYP2S1 or CYP4F11 or CYP4Z1 or CYP4F12 or CYP4X1 or CYP4F8 or CYP2B6 or CYP2F1 or CYP2A13 or CYP2A7 or CYP2A6 or CYP3A7-CYP3A51P Closed in the default model.

13. MAR02034, EC 1.14.14.1
   19-oxoandrostenedione + NADPH + O2 → estrone + formate + H2O + NADP+  (cytosol)
   Genes: CYP3A43 or CYP2D6 or CYP3A5 or CYP2C18 or CYP2E1 or CYP2J2 or CYP19A1 or CYP1B1 or CYP2C9 or CYP2C8 or CYP1A1 or CYP1A2 or CYP4B1 or CYP2U1 or CYP3A4 or CYP3A7 or CYP2C19 or CYP2S1 or CYP4F11 or CYP4Z1 or CYP4F12 or CYP4X1 or CYP4F8 or CYP2B6 or CYP2F1 or CYP2A13 or CYP2A7 or CYP2A6 or CYP3A7-CYP3A51P Closed in the default model.

14. MAR02036, EC 1.1.1.62
   estrone + H+ + NADPH → estradiol-17beta + NADP+  (cytosol)
   Genes: HSD17B6 or HSD17B2 or HSD17B1 or HSD17B7 or HSD17B12 or HSD17B11 or HSD17B8
   Evidence: PMID 19027824 Closed in the default model.

15. MAR02037, EC 2.8.2.4
   estrone + PAPS → estrone 3-sulfate + H+ + PAP  (cytosol)
   Genes: SULT1E1 or SULT1A1 or SULT1A3

16. MAR02038, EC 3.1.6.1, 3.1.6.2
   estrone 3-sulfate + H2O → estrone + H+ + sulfate  (cytosol)
   Genes: ARSD or STS or ARSL

17. MAR02049, EC 1.14.13.67
   estrone + H+ + NADPH + O2 → 4-hydroxyestrone + H2O + NADP+  (cytosol)
   Genes: CYP3A4
   Evidence: PMID 9380738, 1449532, 9380738, 9380738, 9380738, 1449532, 1449532, 1449532

18. MAR02052, EC 2.1.1.6
   4-hydroxyestrone + SAM ⇌ 4-methoxyestrone + H+ + SAH  (cytosol)
   Genes: COMT or LRRC51 or TOMT
   Evidence: PMID 9380738, 11559542, 11559542, 11559542, 9380738, 11559542, 9380738, 9380738

19. MAR02076, EC 1.11.1.7, 1.11.1.8, 1.11.2.2
   4-hydroxyestrone + H+ + H2O2 ⇌ estrone-3,4-semiquinone + 2 H2O  (cytosol)
   Genes: MPO or TPO or PRDX6 or EPX or LPO

20. MAR02079
   estrone-3,4-semiquinone + O2 → estrone-3,4-quinone + H+ + O2-  (cytosol)
   Evidence: PMID 9380738, 9380738, 9380738

21. MAR02083, EC 2.5.1.18
   4-hydroxyestrone-2-S-glutathione ⇌ estrone-3,4-quinone + GSH  (cytosol)
   Genes: MGST1 or GSTO2 or GSTP1 or MGST2 or GSTT2 or GSTZ1 or GSTT2B or GSTM1 or GSTM5 or GSTM3 or MGST3 or GSTO1 or HPGDS or GSTM4 or GSTA4 or GSTA3 or GSTA5 or GSTK1 or GSTM2 or GSTA1 or GSTA2
   Evidence: PMID 9380738, 12119004, 12119004, 12119004, 9380738, 12119004, 9380738, 9380738

22. MAR02068, EC 2.5.1.18
   2-hydroxyestrone-1-S-glutathione ⇌ estrone-2,3-quinone + GSH  (cytosol)
   Genes: MGST1 or GSTO2 or GSTP1 or MGST2 or GSTT2 or GSTZ1 or GSTT2B or GSTM1 or GSTM5 or GSTM3 or MGST3 or GSTO1 or HPGDS or GSTM4 or GSTA4 or GSTA3 or GSTA5 or GSTK1 or GSTM2 or GSTA1 or GSTA2
   Evidence: PMID 9380738, 12119004, 12119004, 12119004, 12119004, 9380738, 9380738, 9380738

23. MAR02072, EC 2.5.1.18
   2-hydroxyestrone-4-S-glutathione ⇌ estrone-2,3-quinone + GSH  (cytosol)
   Genes: MGST1 or GSTO2 or GSTP1 or MGST2 or GSTT2 or GSTZ1 or GSTT2B or GSTM1 or GSTM5 or GSTM3 or MGST3 or GSTO1 or HPGDS or GSTM4 or GSTA4 or GSTA3 or GSTA5 or GSTK1 or GSTM2 or GSTA1 or GSTA2
   Evidence: PMID 9380738

24. MAR02095, EC 2.5.1.18
   17beta-estradiol-3,4-quinone + GSH ⇌ 4-hydroxy-17beta-estradiol-2-S-glutathione  (cytosol)
   Genes: MGST1 or GSTO2 or GSTP1 or MGST2 or GSTT2 or GSTZ1 or GSTT2B or GSTM1 or GSTM5 or GSTM3 or MGST3 or GSTO1 or HPGDS or GSTM4 or GSTA4 or GSTA3 or GSTA5 or GSTK1 or GSTM2 or GSTA1 or GSTA2
   Evidence: PMID 12119004, 9380738, 9380738, 12119004, 9380738, 12119004, 9380738, 12119004

25. MAR02106, EC 2.5.1.18
   17beta-estradiol-2,3-quinone + GSH ⇌ 2-hydroxy-17beta-estradiol-4-S-glutathione  (cytosol)
   Genes: MGST1 or GSTO2 or GSTP1 or MGST2 or GSTT2 or GSTZ1 or GSTT2B or GSTM1 or GSTM5 or GSTM3 or MGST3 or GSTO1 or HPGDS or GSTM4 or GSTA4 or GSTA3 or GSTA5 or GSTK1 or GSTM2 or GSTA1 or GSTA2
   Evidence: PMID 9705753

26. MAR02110, EC 2.5.1.18
   17beta-estradiol-2,3-quinone + GSH ⇌ 2-hydroxy-17beta-estradiol-1-S-glutathione  (cytosol)
   Genes: MGST1 or GSTO2 or GSTP1 or MGST2 or GSTT2 or GSTZ1 or GSTT2B or GSTM1 or GSTM5 or GSTM3 or MGST3 or GSTO1 or HPGDS or GSTM4 or GSTA4 or GSTA3 or GSTA5 or GSTK1 or GSTM2 or GSTA1 or GSTA2
   Evidence: PMID 9380738

27. MAR02053, EC 1.14.14.1
   estrone + H+ + NADPH + O2 → 16alpha-hydroxyestrone + H2O + NADP+  (cytosol)
   Genes: CYP3A43 or CYP2D6 or CYP3A5 or CYP2C18 or CYP2E1 or CYP2J2 or CYP19A1 or CYP1B1 or CYP2C9 or CYP2C8 or CYP1A1 or CYP1A2 or CYP4B1 or CYP2U1 or CYP3A4 or CYP3A7 or CYP2C19 or CYP2S1 or CYP4F11 or CYP4Z1 or CYP4F12 or CYP4X1 or CYP4F8 or CYP2B6 or CYP2F1 or CYP2A13 or CYP2A7 or CYP2A6
   Evidence: PMID 12038704, 10337002 Closed in the default model.

28. MAR02055, EC 1.14.13.67
   estrone + H+ + NADPH + O2 → 2-hydroxyestrone + H2O + NADP+  (cytosol)
   Genes: CYP3A4
   Evidence: PMID 9380738, 1449532, 9380738, 1449532, 9380738, 1449532, 9380738, 1449532

29. MAR02058, EC 2.1.1.6
   2-hydroxyestrone + SAM ⇌ 2-methoxyestrone + H+ + SAH  (cytosol)
   Genes: COMT or LRRC51 or TOMT
   Evidence: PMID 11559542, 9380738, 11559542, 9380738, 9380738, 11559542, 11559542, 9380738

30. MAR02060, EC 2.1.1.6
   2-hydroxy-3-methoxyestrone + H+ + SAH ⇌ 2-hydroxyestrone + SAM  (cytosol)
   Genes: COMT or LRRC51 or TOMT
   Evidence: PMID 9380738, 9380738, 11559542, 11559542, 9380738, 9380738, 11559542, 11559542

31. MAR02061, EC 1.11.1.7, 1.11.1.8, 1.11.2.2
   2-hydroxyestrone + H+ + H2O2 ⇌ estrone-2,3-semiquinone + 2 H2O  (cytosol)
   Genes: MPO or TPO or PRDX6 or EPX or LPO

32. MAR02064
   estrone-2,3-semiquinone + O2 → estrone-2,3-quinone + H+ + O2-  (cytosol)
   Evidence: PMID 9380738, 9380738, 9380738

33. MAR02043, EC 1.14.14.1
   estradiol-17beta + H+ + NADPH + O2 → 2-hydroxyestradiol-17beta + H2O + NADP+  (endoplasmic reticulum)
   Genes: CYP3A43 or CYP2D6 or CYP3A5 or CYP2C18 or CYP2E1 or CYP2J2 or CYP19A1 or CYP1B1 or CYP2C9 or CYP2C8 or CYP1A1 or CYP1A2 or CYP4B1 or CYP2U1 or CYP3A4 or CYP3A7 or CYP2C19 or CYP2S1 or CYP4F11 or CYP4Z1 or CYP4F12 or CYP4X1 or CYP4F8 or CYP2B6 or CYP2F1 or CYP2A13 or CYP2A7 or CYP2A6
   Evidence: PMID 9380738

34. MAR02047, EC 1.14.13.67
   estradiol-17beta + H+ + NADPH + O2 → 4-hydroxy-17beta-estradiol + H2O + NADP+  (endoplasmic reticulum)
   Genes: CYP3A4
   Evidence: PMID 1449532, 9380738, 9380738, 1449532, 1449532, 9380738, 9380738, 1449532 Closed in the default model.

35. MAR02051, EC 1.14.13.67
   estrone + H+ + NADPH + O2 → 4-hydroxyestrone + H2O + NADP+  (endoplasmic reticulum)
   Genes: CYP3A4
   Evidence: PMID 9380738, 1449532, 9380738, 9380738, 9380738, 1449532, 1449532, 1449532

36. MAR02078, EC 1.11.1.7, 1.11.1.8, 1.11.2.2
   4-hydroxyestrone + H+ + H2O2 ⇌ estrone-3,4-semiquinone + 2 H2O  (endoplasmic reticulum)
   Genes: MPO or TPO or PRDX6 or EPX or LPO

37. MAR02054, EC 1.14.14.1
   estrone + H+ + NADPH + O2 → 16alpha-hydroxyestrone + H2O + NADP+  (endoplasmic reticulum)
   Genes: CYP3A43 or CYP2D6 or CYP3A5 or CYP2C18 or CYP2E1 or CYP2J2 or CYP19A1 or CYP1B1 or CYP2C9 or CYP2C8 or CYP1A1 or CYP1A2 or CYP4B1 or CYP2U1 or CYP3A4 or CYP3A7 or CYP2C19 or CYP2S1 or CYP4F11 or CYP4Z1 or CYP4F12 or CYP4X1 or CYP4F8 or CYP2B6 or CYP2F1 or CYP2A13 or CYP2A7 or CYP2A6
   Evidence: PMID 12038704, 10337002

38. MAR02057, EC 1.14.13.67
   estrone + H+ + NADPH + O2 → 2-hydroxyestrone + H2O + NADP+  (endoplasmic reticulum)
   Genes: CYP3A4
   Evidence: PMID 9380738, 1449532, 9380738, 1449532, 9380738, 1449532, 9380738, 1449532

39. MAR02059, EC 2.1.1.6
   2-hydroxyestrone + SAM ⇌ 2-methoxyestrone + H+ + SAH  (endoplasmic reticulum)
   Genes: COMT or LRRC51 or TOMT
   Evidence: PMID 11559542, 9380738, 11559542, 9380738, 9380738, 11559542, 11559542, 9380738

40. MAR02063, EC 1.11.1.7, 1.11.1.8, 1.11.2.2
   2-hydroxyestrone + H+ + H2O2 ⇌ estrone-2,3-semiquinone + 2 H2O  (endoplasmic reticulum)
   Genes: MPO or TPO or PRDX6 or EPX or LPO

41. MAR02069, EC 2.5.1.18
   2-hydroxyestrone-1-S-glutathione ⇌ estrone-2,3-quinone + GSH  (mitochondria)
   Genes: MGST1 or GSTO2 or GSTP1 or MGST2 or GSTT2 or GSTZ1 or GSTT2B or GSTM1 or GSTM5 or GSTM3 or MGST3 or GSTO1 or HPGDS or GSTM4 or GSTA4 or GSTA3 or GSTA5 or GSTK1 or GSTM2 or GSTA1 or GSTA2
   Evidence: PMID 9380738, 12119004, 12119004, 12119004, 12119004, 9380738, 9380738, 9380738

42. MAR02073, EC 2.5.1.18
   2-hydroxyestrone-4-S-glutathione ⇌ estrone-2,3-quinone + GSH  (mitochondria)
   Genes: MGST1 or GSTO2 or GSTP1 or MGST2 or GSTT2 or GSTZ1 or GSTT2B or GSTM1 or GSTM5 or GSTM3 or MGST3 or GSTO1 or HPGDS or GSTM4 or GSTA4 or GSTA3 or GSTA5 or GSTK1 or GSTM2 or GSTA1 or GSTA2
   Evidence: PMID 9380738

43. MAR02084, EC 2.5.1.18
   4-hydroxyestrone-2-S-glutathione ⇌ estrone-3,4-quinone + GSH  (mitochondria)
   Genes: MGST1 or GSTO2 or GSTP1 or MGST2 or GSTT2 or GSTZ1 or GSTT2B or GSTM1 or GSTM5 or GSTM3 or MGST3 or GSTO1 or HPGDS or GSTM4 or GSTA4 or GSTA3 or GSTA5 or GSTK1 or GSTM2 or GSTA1 or GSTA2
   Evidence: PMID 9380738, 12119004, 12119004, 12119004, 9380738, 12119004, 9380738, 9380738

44. MAR02096, EC 2.5.1.18
   17beta-estradiol-3,4-quinone + GSH ⇌ 4-hydroxy-17beta-estradiol-2-S-glutathione  (mitochondria)
   Genes: MGST1 or GSTO2 or GSTP1 or MGST2 or GSTT2 or GSTZ1 or GSTT2B or GSTM1 or GSTM5 or GSTM3 or MGST3 or GSTO1 or HPGDS or GSTM4 or GSTA4 or GSTA3 or GSTA5 or GSTK1 or GSTM2 or GSTA1 or GSTA2
   Evidence: PMID 12119004, 9380738, 9380738, 12119004, 9380738, 12119004, 9380738, 12119004

45. MAR02107, EC 2.5.1.18
   17beta-estradiol-2,3-quinone + GSH ⇌ 2-hydroxy-17beta-estradiol-4-S-glutathione  (mitochondria)
   Genes: MGST1 or GSTO2 or GSTP1 or MGST2 or GSTT2 or GSTZ1 or GSTT2B or GSTM1 or GSTM5 or GSTM3 or MGST3 or GSTO1 or HPGDS or GSTM4 or GSTA4 or GSTA3 or GSTA5 or GSTK1 or GSTM2 or GSTA1 or GSTA2
   Evidence: PMID 9705753

46. MAR02111, EC 2.5.1.18
   17beta-estradiol-2,3-quinone + GSH ⇌ 2-hydroxy-17beta-estradiol-1-S-glutathione  (mitochondria)
   Genes: MGST1 or GSTO2 or GSTP1 or MGST2 or GSTT2 or GSTZ1 or GSTT2B or GSTM1 or GSTM5 or GSTM3 or MGST3 or GSTO1 or HPGDS or GSTM4 or GSTA4 or GSTA3 or GSTA5 or GSTK1 or GSTM2 or GSTA1 or GSTA2
   Evidence: PMID 9380738

47. MAR02070, EC 2.5.1.18
   2-hydroxyestrone-1-S-glutathione ⇌ estrone-2,3-quinone + GSH  (endoplasmic reticulum)
   Genes: MGST1 or GSTO2 or GSTP1 or MGST2 or GSTT2 or GSTZ1 or GSTT2B or GSTM1 or GSTM5 or GSTM3 or MGST3 or GSTO1 or HPGDS or GSTM4 or GSTA4 or GSTA3 or GSTA5 or GSTK1 or GSTM2 or GSTA1 or GSTA2
   Evidence: PMID 9380738, 12119004, 12119004, 12119004, 12119004, 9380738, 9380738, 9380738

48. MAR02074, EC 2.5.1.18
   2-hydroxyestrone-4-S-glutathione ⇌ estrone-2,3-quinone + GSH  (endoplasmic reticulum)
   Genes: MGST1 or GSTO2 or GSTP1 or MGST2 or GSTT2 or GSTZ1 or GSTT2B or GSTM1 or GSTM5 or GSTM3 or MGST3 or GSTO1 or HPGDS or GSTM4 or GSTA4 or GSTA3 or GSTA5 or GSTK1 or GSTM2 or GSTA1 or GSTA2
   Evidence: PMID 9380738

49. MAR02085, EC 2.5.1.18
   4-hydroxyestrone-2-S-glutathione ⇌ estrone-3,4-quinone + GSH  (endoplasmic reticulum)
   Genes: MGST1 or GSTO2 or GSTP1 or MGST2 or GSTT2 or GSTZ1 or GSTT2B or GSTM1 or GSTM5 or GSTM3 or MGST3 or GSTO1 or HPGDS or GSTM4 or GSTA4 or GSTA3 or GSTA5 or GSTK1 or GSTM2 or GSTA1 or GSTA2
   Evidence: PMID 9380738, 12119004, 12119004, 12119004, 9380738, 12119004, 9380738, 9380738

50. MAR02097, EC 2.5.1.18
   17beta-estradiol-3,4-quinone + GSH ⇌ 4-hydroxy-17beta-estradiol-2-S-glutathione  (endoplasmic reticulum)
   Genes: MGST1 or GSTO2 or GSTP1 or MGST2 or GSTT2 or GSTZ1 or GSTT2B or GSTM1 or GSTM5 or GSTM3 or MGST3 or GSTO1 or HPGDS or GSTM4 or GSTA4 or GSTA3 or GSTA5 or GSTK1 or GSTM2 or GSTA1 or GSTA2
   Evidence: PMID 12119004, 9380738, 9380738, 12119004, 9380738, 12119004, 9380738, 12119004

51. MAR02108, EC 2.5.1.18
   17beta-estradiol-2,3-quinone + GSH ⇌ 2-hydroxy-17beta-estradiol-4-S-glutathione  (endoplasmic reticulum)
   Genes: MGST1 or GSTO2 or GSTP1 or MGST2 or GSTT2 or GSTZ1 or GSTT2B or GSTM1 or GSTM5 or GSTM3 or MGST3 or GSTO1 or HPGDS or GSTM4 or GSTA4 or GSTA3 or GSTA5 or GSTK1 or GSTM2 or GSTA1 or GSTA2
   Evidence: PMID 9705753

52. MAR02112, EC 2.5.1.18
   17beta-estradiol-2,3-quinone + GSH ⇌ 2-hydroxy-17beta-estradiol-1-S-glutathione  (endoplasmic reticulum)
   Genes: MGST1 or GSTO2 or GSTP1 or MGST2 or GSTT2 or GSTZ1 or GSTT2B or GSTM1 or GSTM5 or GSTM3 or MGST3 or GSTO1 or HPGDS or GSTM4 or GSTA4 or GSTA3 or GSTA5 or GSTK1 or GSTM2 or GSTA1 or GSTA2
   Evidence: PMID 9380738

53. MAR02071, EC 2.5.1.18
   2-hydroxyestrone-1-S-glutathione ⇌ estrone-2,3-quinone + GSH  (peroxisome)
   Genes: MGST1 or GSTO2 or GSTP1 or MGST2 or GSTT2 or GSTZ1 or GSTT2B or GSTM1 or GSTM5 or GSTM3 or MGST3 or GSTO1 or HPGDS or GSTM4 or GSTA4 or GSTA3 or GSTA5 or GSTK1 or GSTM2 or GSTA1 or GSTA2
   Evidence: PMID 9380738, 12119004, 12119004, 12119004, 12119004, 9380738, 9380738, 9380738

54. MAR02075, EC 2.5.1.18
   2-hydroxyestrone-4-S-glutathione ⇌ estrone-2,3-quinone + GSH  (peroxisome)
   Genes: MGST1 or GSTO2 or GSTP1 or MGST2 or GSTT2 or GSTZ1 or GSTT2B or GSTM1 or GSTM5 or GSTM3 or MGST3 or GSTO1 or HPGDS or GSTM4 or GSTA4 or GSTA3 or GSTA5 or GSTK1 or GSTM2 or GSTA1 or GSTA2
   Evidence: PMID 9380738

55. MAR02086, EC 2.5.1.18
   4-hydroxyestrone-2-S-glutathione ⇌ estrone-3,4-quinone + GSH  (peroxisome)
   Genes: MGST1 or GSTO2 or GSTP1 or MGST2 or GSTT2 or GSTZ1 or GSTT2B or GSTM1 or GSTM5 or GSTM3 or MGST3 or GSTO1 or HPGDS or GSTM4 or GSTA4 or GSTA3 or GSTA5 or GSTK1 or GSTM2 or GSTA1 or GSTA2
   Evidence: PMID 9380738, 12119004, 12119004, 12119004, 9380738, 12119004, 9380738, 9380738

56. MAR02098, EC 2.5.1.18
   17beta-estradiol-3,4-quinone + GSH ⇌ 4-hydroxy-17beta-estradiol-2-S-glutathione  (peroxisome)
   Genes: MGST1 or GSTO2 or GSTP1 or MGST2 or GSTT2 or GSTZ1 or GSTT2B or GSTM1 or GSTM5 or GSTM3 or MGST3 or GSTO1 or HPGDS or GSTM4 or GSTA4 or GSTA3 or GSTA5 or GSTK1 or GSTM2 or GSTA1 or GSTA2
   Evidence: PMID 12119004, 9380738, 9380738, 12119004, 9380738, 12119004, 9380738, 12119004

57. MAR02109, EC 2.5.1.18
   17beta-estradiol-2,3-quinone + GSH ⇌ 2-hydroxy-17beta-estradiol-4-S-glutathione  (peroxisome)
   Genes: MGST1 or GSTO2 or GSTP1 or MGST2 or GSTT2 or GSTZ1 or GSTT2B or GSTM1 or GSTM5 or GSTM3 or MGST3 or GSTO1 or HPGDS or GSTM4 or GSTA4 or GSTA3 or GSTA5 or GSTK1 or GSTM2 or GSTA1 or GSTA2
   Evidence: PMID 9705753

58. MAR02113, EC 2.5.1.18
   17beta-estradiol-2,3-quinone + GSH ⇌ 2-hydroxy-17beta-estradiol-1-S-glutathione  (peroxisome)
   Genes: MGST1 or GSTO2 or GSTP1 or MGST2 or GSTT2 or GSTZ1 or GSTT2B or GSTM1 or GSTM5 or GSTM3 or MGST3 or GSTO1 or HPGDS or GSTM4 or GSTA4 or GSTA3 or GSTA5 or GSTK1 or GSTM2 or GSTA1 or GSTA2
   Evidence: PMID 9380738

59. MAR02089, EC 1.11.1.7, 1.11.1.8, 1.11.2.2
   17beta-estradiol-3,4-semiquinone + 2 H2O ⇌ 4-hydroxy-17beta-estradiol + H2O2  (lysosome)
   Genes: MPO or TPO or PRDX6 or EPX or LPO

60. MAR02091
   17beta-estradiol-3,4-semiquinone + O2 → 17beta-estradiol-3,4-quinone + O2-  (cytosol)
   Evidence: PMID 9380738, 9380738, 9380738

61. MAR02100, EC 1.11.1.7, 1.11.1.8, 1.11.2.2
   17beta-estradiol-2,3-semiquinone + 2 H2O ⇌ 2-hydroxyestradiol-17beta + H+ + H2O2  (lysosome)
   Genes: MPO or TPO or PRDX6 or EPX or LPO

62. MAR02102
   17beta-estradiol-2,3-semiquinone + O2 → 17beta-estradiol-2,3-quinone + H+ + O2-  (cytosol)
   Evidence: PMID 9380738, 9380738, 9380738

Genes: CYP3A43, CYP2D6, CYP3A5, CYP2C18, CYP2E1, CYP2J2, CYP19A1, CYP1B1, CYP2C9, CYP2C8, CYP1A1, CYP1A2, CYP4B1, CYP2U1, CYP3A4, CYP3A7, CYP2C19, CYP2S1, CYP4F11, CYP4Z1, CYP4F12, CYP4X1, CYP4F8, CYP2B6, CYP2F1, CYP2A13, CYP2A7, CYP2A6, CYP3A7-CYP3A51P, HSD17B6, HSD17B2, HSD17B1, HSD17B7, HSD17B12, HSD17B11, HSD17B8, SULT1E1, SULT1A1, SULT1A3, ARSD, STS, ARSL, COMT, LRRC51, TOMT, MPO, TPO, PRDX6, EPX, LPO, MGST1, GSTO2, GSTP1, MGST2, GSTT2, GSTZ1, GSTT2B, GSTM1, GSTM5, GSTM3, MGST3, GSTO1, HPGDS, GSTM4, GSTA4, GSTA3, GSTA5, GSTK1, GSTM2, GSTA1, GSTA2

Subsystem: Estrogen metabolism